R_gnavus (DriesClose/Validation-PaRMMoSaHN): apigeninidin 5-O-glucoside biosynthesis
Organism: an organism or community that the file does not name
3 reactions and 1 gene.

reaction | equation | compartment | EC | gene rule | PMID
rxn02709_c0: (2S)-Flavan-4-ol:NADP+ 4-oxidoreductase | NADP + (2S)-Flavan-4-ol <=> H+ + NADPH + (2S)-Flavanone | cytosol | 1.1.1.234 | BPNJPA_01110 | -
rxn03352_c0: (2S)-flavan-4-ol:NADP+ 4-oxidoreductase | NADP + Luteoforol <=> H+ + NADPH + Eriodictyol | cytosol | 1.1.1.234 | BPNJPA_01110 | -
rxn04462_c0: (2S)-flavan-4-ol:NADP+ 4-oxidoreductase | H+ + NADPH + Naringenin <=> NADP + Apiforol | cytosol | 1.1.1.234 | BPNJPA_01110 | -